Galactose metabolism in Prevotella nigrescens
Subsystem of 28133.90 (emmamglass/PATHGENN), a genome-scale metabolic model of Prevotella nigrescens. It holds 6 reactions and 5 genes.
The model file names no subsystems; reactions are grouped by the subsystem or pathway that their identifiers have in BiGG, VMH, KEGG or MetaCyc, so a group may be only a fragment of its pathway.
Gene identifiers with a prefix, such as bvs:BARVI_07710, appear to be sequence matches in KEGG and can belong to other species.

1. 4-epimerase (rxn38829_c), EC 5.1.3.2
   UDP-glucose <=> UDP-galactose  (cytosol)
   Genes: mtu:Rv0806c or bvs:BARVI_07710 or pit:PIN17_A1184

2. CTP:D-Tagatose 6-phosphate 1-phosphotransferase (rxn32803_c), EC 2.7.1.11
   D-Tagatose 6-phosphate + CTP <=> CDP + D-Tagatose 1,6-biphosphate + H+  (cytosol)
   Genes: pit:PIN17_A1726

3. ITP:D-Tagatose 6-phosphate 1-phosphotransferase (rxn32571_c), EC 2.7.1.11
   ITP + D-Tagatose 6-phosphate <=> IDP + H+ + D-Tagatose 1,6-biphosphate  (cytosol)
   Genes: pit:PIN17_A1726

4. UTP:D-Tagatose 6-phosphate 1-phosphotransferase (rxn32492_c), EC 2.7.1.11
   UTP + D-Tagatose 6-phosphate <=> UDP + H+ + D-Tagatose 1,6-biphosphate  (cytosol)
   Genes: pit:PIN17_A1726

5. ATP:D-tagatose-6-phosphate 1-phosphotransferase (rxn33087_c), EC 2.7.1.11, 2.7.1.144, 2.7.1.56
   ATP + D-Tagatose 6-phosphate <=> ADP + H+ + D-Tagatose 1,6-biphosphate  (cytosol)
   Genes: pit:PIN17_A1726

6. Lactose galactohydrolase (rxn35560_c), EC 3.2.1.108
   beta-Lactose + H2O <=> beta D-Galactose + ALPHA-D-GLUCOSE  (cytosol)
   Genes: lrs:PX52LOC_03356